Lactobacillus paracasei strain 1316.rep1_LPAR (Tjmoutinho/Lactobacillus): Citrate cycle (TCA cycle)
Organism: Lacticaseibacillus paracasei
3 reactions and 2 genes.
The model file names no subsystems; reactions are grouped by the subsystem or pathway that their identifiers have in BiGG, VMH, KEGG or MetaCyc, so a group may be only a fragment of its pathway.

reaction | equation | compartment | EC | gene rule | PMID
(S)-malate hydro-lyase (fumarate-forming) | L-Malate <-> H2O + Fumarate | cytosol | 4.2.1.2 | 1597_._17_._peg_._1758 | -
3-Carboxy-1-hydroxypropyl-ThPP:lipoamde | Lipoamide + 3-Carboxy-1-hydroxypropyl-ThPP <-> TPP + S-Succinyldihydrolipoamide | cytosol | 1.2.4.2 | 1597_._17_._peg_._190 | -
2-Oxoglutarate:Thiamin diphosphate 2-oxidoreductase(decarboxylating | 2-Oxoglutarate + TPP + H+ -> CO2 + 3-Carboxy-1-hydroxypropyl-ThPP | cytosol | 1.2.4.2 | 1597_._17_._peg_._190 | -

Genes: 1597_._17_._peg_._190, 1597_._17_._peg_._1758